P1_G9 (Mvgnu/glyclact): Lysine degradation
Organism: an organism or community that the file does not name
5 reactions.
The model file names no subsystems; reactions are grouped by the subsystem or pathway that their identifiers have in BiGG, VMH, KEGG or MetaCyc, so a group may be only a fragment of its pathway.

1. DH36M
   (3S)-3,6-Diaminohexanoate → (3S,5S)-3,5-diaminohexanoate + H+  (cytosol)

2. DH35O
   (3S,5S)-3,5-diaminohexanoate + H2O + Nicotinamide adenine dinucleotide → (S)-5-amino-3-oxohexanoate + Nicotinamide adenine dinucleotide - reduced + Ammonium  (cytosol)

3. A53C
   (S)-5-amino-3-oxohexanoate + Acetyl-CoA + 3 H+ → L-3-aminobutyryl-CoA + Acetoacetate  (cytosol)

4. AB3CL
   L-3-aminobutyryl-CoA + H+ → Crotonyl-CoA + Ammonium  (cytosol)

5. GCDH
   Glutaryl-CoA mitochondria ⇌ Crotonoyl-CoA + CO2 + H+  (cytosol)